One subsystem of iYL1228 strain model KP12773, a genome-scale metabolic model of Klebsiella pneumoniae strain KP12773: 132 reactions and 118 genes.

1. S-Propane-1,2-diol facilitated transport
   (S)-Propane-1,2-diol [extracellular space] <-> (S)-Propane-1,2-diol [cytosol]
   Genes: pduF [KPN_03202]

2. Propanediol dehydratase, EC 4.2.1.28
   (S)-Propane-1,2-diol -> H2O + Propanal  (cytosol)
   Genes: pduD [KPN_03206] and pduC [KPN_03205] and pduE [KPN_03207]

3. Alcohol dehydrogenase Propanal, EC 1.1.1.1, 1.1.1.2, 1.1.1.202
   H+ + NADH + Propanal -> NAD+ + 1-Propanol  (cytosol)
   Genes: pduQ [KPN_03217]

4. Aldehyde dehydrogenase (propanal, NADP)
   H2O + NADP+ + Propanal -> 2 H+ + NADPH + Propionate (n-C3:0)  (cytosol)
   Genes: aldB [KPN_02991]

5. Propionate kinase, EC 2.7.2.15
   ADP C10H12N5O10P2 + Propanoyl phosphate <-> ATP C10H12N5O13P3 + Propionate (n-C3:0)  (cytosol)
   Genes: pduW [KPN_03222] or otsB [KPN_02393] or tdcD [KPN_02293]

6. Methylmalonate-semialdehyde dehydrogenase (propanol), EC 1.2.1.87
   CoA + NAD+ + Propanal -> H+ + NADH + Propanoyl-CoA  (cytosol)
   Genes: pduP [KPN_03216]

7. Phosphate acetyltransferase, EC 2.3.1.222, 2.3.1.8
   Phosphate + Propanoyl-CoA -> CoA + Propanoyl phosphate  (cytosol)
   Genes: pta [KPN_02688]

8. 3-hydroxycinnamate hydroxylase, EC 1.14.13.127
   3-hydroxycinnamic acid + H+ + NADH + O2 -> 2,3-dihydroxicinnamic acid + H2O + NAD+  (cytosol)
   Genes: mhpA [KPN_02122]

9. 2,3-dihydroxycinnamate 1,2-dioxygenase, EC 1.13.11.16
   2,3-dihydroxicinnamic acid + O2 -> H+ + 2-hydroxy-6-ketononatrienedioate  (cytosol)
   Genes: mhpB [KPN_02121]

10. 2-hydroxy-6-ketononotrienedioate hydrolase, EC 3.7.1.14
   H2O + 2-hydroxy-6-ketononatrienedioate -> Fumarate + H+ + 2-Oxopent-4-enoate  (cytosol)
   Genes: mhpC [KPN_02120]

11. 2-oxopent-4-enoate hydratase, EC 4.2.1.80
   H2O + 2-Oxopent-4-enoate -> 4-Hydroxy-2-oxopentanoate  (cytosol)
   Genes: mhpD [KPN_02119]

12. 4-hydroxy-2-oxopentanoate aldolase, EC 4.1.2, 4.1.2.n4, 4.1.3.39
   4-Hydroxy-2-oxopentanoate -> Acetaldehyde + Pyruvate  (cytosol)
   Genes: mhpE [KPN_02117]

13. Aldehyde dehydrogenase (acetaldehyde, NAD), EC 1.2.1.3, 1.2.1.5
   Acetaldehyde + H2O + NAD+ -> Acetate + 2 H+ + NADH  (cytosol)
   Genes: KPN_01018

14. Aldehyde dehydrogenase (acetaldehyde, NADP), EC 1.2.1.-, 1.2.1.4, 1.2.1.5
   Acetaldehyde + H2O + NADP+ -> Acetate + 2 H+ + NADPH  (cytosol)
   Genes: aldB [KPN_02991]

15. 2-dehydro-3-deoxy-6-phosphogalactonate aldolase, EC 4.1.2.21, 4.1.2.55
   2-Dehydro-3-deoxy-D-galactonate 6-phosphate <-> Glyceraldehyde 3-phosphate + Pyruvate  (cytosol)
   Genes: dgoA [KPN_04096]

16. 3-(3-hydroxy-phenyl)propionate hydroxylase, EC 1.14.13.127
   3-(3-hydroxy-phenyl)propionate + H+ + NADH + O2 -> 3-(2,3-Dihydroxyphenyl)propanoate + H2O + NAD+  (cytosol)
   Genes: mhpA [KPN_02122]

17. 2,3-dihydroxypheylpropionate 1,2-dioxygenase, EC 1.13.11.16
   3-(2,3-Dihydroxyphenyl)propanoate + O2 -> H+ + 2-Hydroxy-6-oxonona-2,4-diene-1,9-dioate  (cytosol)
   Genes: mhpB [KPN_02121]

18. 2-hydroxy-6-ketonona-2,4-dienedioic acid hydrolase, EC 3.7.1.14
   H2O + 2-Hydroxy-6-oxonona-2,4-diene-1,9-dioate -> H+ + 2-Oxopent-4-enoate + Succinate  (cytosol)
   Genes: mhpC [KPN_02120]

19. Arabinose-5-phosphate isomerase, EC 5.3.1.13
   D-Ribulose 5-phosphate <-> D-Arabinose 5-phosphate  (cytosol)
   Genes: gutQ [KPN_03043] or yrbH [KPN_03607]

20. Alpha-amylase
   1,4-alpha-D-glucan -> Maltohexaose  (cytosol)
   Genes: amyA [KPN_02419]

21. Amylomaltase (maltohexaose), EC 2.4.1.25
   Maltose C12H22O11 + Maltohexaose -> D-Glucose + Maltoheptaose  (cytosol)
   Genes: malQ [KPN_03786]

22. D-glucose O-acetyltransferase, EC 2.3.1.79
   Acetyl-CoA + D-Glucose <-> 6-Acetyl-D-glucose + CoA  (cytosol)
   Genes: maa [KPN_00440]

23. Xylose isomerase, EC 5.3.1.5
   D-Glucose <-> D-Fructose  (cytosol)
   Genes: xylA [KPN_03929]

24. Hexokinase (D-fructose:ATP), EC 2.7.1.1, 2.7.1.4
   ATP C10H12N5O13P3 + D-Fructose -> ADP C10H12N5O10P2 + D-Fructose 6-phosphate + H+  (cytosol)
   Genes: yajF [KPN_00337] or KPN_00516

25. Allulose 6-phosphate epimerase, EC 5.1.3, 5.1.3.-
   Allulose 6-phosphate <-> D-Fructose 6-phosphate  (cytosol)
   Genes: KPN_01700

26. D-fructose 6-phosphate phosphatase
   D-Fructose 6-phosphate + H2O -> D-Fructose + Phosphate  (cytosol)
   Genes: ybiV [KPN_00856]

27. Mannose-6-phosphate isomerase, EC 5.3.1.8
   D-Mannose 6-phosphate <-> D-Fructose 6-phosphate  (cytosol)
   Genes: manA [KPN_01515]

28. Sorbitol-6-phosphate dehydrogenase, EC 1.1.1.140
   NAD+ + D-Sorbitol 6-phosphate <-> D-Fructose 6-phosphate + H+ + NADH  (cytosol)
   Genes: srlD [KPN_03040]

29. Maltodextrin glucosidase (maltoheptaose), EC 3.2.1.20
   H2O + Maltoheptaose -> D-Glucose + Maltohexaose  (cytosol)
   Genes: KPN_00852 or malZ [KPN_00344]

30. Maltodextrin glucosidase (maltohexaose), EC 3.2.1.20
   H2O + Maltohexaose -> D-Glucose + Maltopentaose  (cytosol)
   Genes: KPN_00852 or malZ [KPN_00344]

31. Amylomaltase (maltopentaose), EC 2.4.1.25
   Maltose C12H22O11 + Maltopentaose -> D-Glucose + Maltohexaose  (cytosol)
   Genes: malQ [KPN_03786]

32. Maltodextrin phosphorylase (maltohexaose), EC 2.4.1.1
   Maltohexaose + Phosphate <-> D-Glucose 1-phosphate + Maltopentaose  (cytosol)
   Genes: malP [KPN_03787]

33. Maltodextrin phosphorylase (maltopentaose), EC 2.4.1.1
   Maltopentaose + Phosphate <-> D-Glucose 1-phosphate + Maltotetraose  (cytosol)
   Genes: malP [KPN_03787]

34. Maltodextrin phosphorylase (maltoheptaose), EC 2.4.1.1
   Maltoheptaose + Phosphate <-> D-Glucose 1-phosphate + Maltohexaose  (cytosol)
   Genes: malP [KPN_03787]

35. Phosphoglucomutase, EC 5.4.2.2, 5.4.2.5, 5.4.2.8
   D-Glucose 1-phosphate <-> D-Glucose 6-phosphate  (cytosol)
   Genes: yqaB [KPN_03021] or pgm [KPN_00711]

36. Alpha,alpha-trehalose-phosphate synthase (UDP-forming), EC 2.4.1.15
   D-Glucose 6-phosphate + UDPglucose -> H+ + Alpha,alpha'-Trehalose 6-phosphate + UDP C9H11N2O12P2  (cytosol)
   Genes: otsA [KPN_02392]

37. Trehalose-6-phosphate hydrolase, EC 3.2.1.122, 3.2.1.93
   H2O + Alpha,alpha'-Trehalose 6-phosphate -> D-Glucose 6-phosphate + D-Glucose  (cytosol)
   Genes: treC [KPN_04651]

38. Trehalose-phosphatase, EC 3.1.3.12
   H2O + Alpha,alpha'-Trehalose 6-phosphate -> Phosphate + Trehalose  (cytosol)
   Genes: otsB [KPN_02393] or tdcD [KPN_02293]

39. Alpha,alpha-trehalase, EC 3.2.1.28
   H2O + Trehalose -> 2 D-Glucose  (cytosol)
   Genes: treF [KPN_03869]

40. UDPglucose--hexose-1-phosphate uridylyltransferase, EC 2.7.7.12
   Alpha-D-Galactose 1-phosphate + UDPglucose <-> D-Glucose 1-phosphate + UDPgalactose  (cytosol)
   Genes: galT [KPN_00772]

41. UDPglucose 4-epimerase, EC 5.1.3.2
   UDPglucose <-> UDPgalactose  (cytosol)
   Genes: galE [KPN_00773]

42. Amylomaltase (maltotetraose), EC 2.4.1.25
   Maltose C12H22O11 + Maltotetraose -> D-Glucose + Maltopentaose  (cytosol)
   Genes: malQ [KPN_03786]

43. Maltodextrin glucosidase (maltopentaose), EC 3.2.1.20, 3.2.1.74
   H2O + Maltopentaose -> D-Glucose + Maltotetraose  (cytosol)
   Genes: KPN_00852 or malZ [KPN_00344]

44. Maltodextrin glucosidase (maltotetraose)
   H2O + Maltotetraose -> D-Glucose + Maltotriose C18H32O16  (cytosol)
   Genes: KPN_00852 or malZ [KPN_00344]

45. Amylomaltase (maltotriose), EC 2.4.1.25
   Maltose C12H22O11 + Maltotriose C18H32O16 -> D-Glucose + Maltotetraose  (cytosol)
   Genes: malQ [KPN_03786]

46. Maltodextrin glucosidase (maltotriose), EC 3.2.1.20
   H2O + Maltotriose C18H32O16 -> D-Glucose + Maltose C12H22O11  (cytosol)
   Genes: KPN_00852 or malZ [KPN_00344]

47. Maltose O-acetyltransferase, EC 2.3.1.79
   Acetyl-CoA + Maltose C12H22O11 <-> Acetyl-maltose + CoA  (cytosol)
   Genes: maa [KPN_00440]

48. Alpha-amylase (periplasm)
   1,4-alpha-D-glucan -> Maltohexaose  (periplasm)
   Genes: malS [KPN_03935]

49. Arbutin 6-phosphate glucohydrolase, EC 3.2.1.86
   Arbutin 6-phosphate + H2O -> D-Glucose 6-phosphate + Hydroquinone  (cytosol)
   Genes: bglA [KPN_03330]

50. Adenosine hydrolase, EC 3.2.2.1, 3.2.2.7, 3.2.2.8
   Adenosine + H2O -> Adenine + D-Ribose  (cytosol)
   Genes: rihC [KPN_00025]

51. Ribokinase, EC 2.7.1.15
   ATP C10H12N5O13P3 + D-Ribose -> ADP C10H12N5O10P2 + H+ + Alpha-D-Ribose 5-phosphate  (cytosol)
   Genes: rbsK [KPN_04157]

52. Phosphopentomutase, EC 5.4.2, 5.4.2.2, 5.4.2.7
   Alpha-D-Ribose 1-phosphate <-> Alpha-D-Ribose 5-phosphate  (cytosol)
   Genes: deoB [KPN_04839]

53. Ribose 5-phosphate phosphatase
   H2O + Alpha-D-Ribose 5-phosphate -> Phosphate + D-Ribose  (cytosol)
   Genes: ybiV [KPN_00856]

54. Alcohol dehydrogenase (glycerol), EC 1.1.1.21, 1.1.1.72
   D-Glyceraldehyde + H+ + NADH <-> Glycerol + NAD+  (cytosol)
   Genes: KPN_01952

55. Glycerol dehydrogenase, EC 1.1.1.6
   Glycerol + NAD+ -> Dihydroxyacetone + H+ + NADH  (cytosol)
   Genes: dhaD [KPN_03494] or gldA [KPN_04241]

56. Glycerol kinase, EC 2.7.1.30
   ATP C10H12N5O13P3 + Glycerol -> ADP C10H12N5O10P2 + Glycerol 3-phosphate + H+  (cytosol)
   Genes: glpK [KPN_04011]

57. Glycerol-3-phosphate dehydrogenase (NADP), EC 1.1.1.94
   Glycerol 3-phosphate + NADP+ <-> Dihydroxyacetone phosphate + H+ + NADPH  (cytosol)
   Genes: gpsA [KPN_03952]

58. L-fuculose 1-phosphate aldolase, EC 4.1.2.17
   L-Fuculose 1-phosphate <-> Dihydroxyacetone phosphate + L-Lactaldehyde  (cytosol)
   Genes: fucA [KPN_03151] or ygbL [KPN_01603]

59. Rhamnulose-1-phosphate aldolase, EC 4.1.2.19
   L-Rhamnulose 1-phosphate <-> Dihydroxyacetone phosphate + L-Lactaldehyde  (cytosol)
   Genes: rhaD [KPN_04211]

60. Lactaldehyde dehydrogenase, EC 1.2.1.22
   H2O + L-Lactaldehyde + NAD+ -> 2 H+ + L-Lactate + NADH  (cytosol)
   Genes: aldA [KPN_01501]

61. Glycerol-3-phosphatase, EC 3.1.3.2, 3.1.3.21
   Glycerol 3-phosphate + H2O -> Glycerol + Phosphate  (cytosol)
   Genes: ybiV [KPN_00856]

62. Aldehyde dehydrogenase (phenylacetaldehyde, NAD), EC 1.2.1.39, 1.2.1.5
   H2O + NAD+ + Phenylacetaldehyde -> 2 H+ + NADH + Phenylacetic acid  (cytosol)
   Genes: feaB [KPN_01455]

63. Phenylacetate-CoA ligase, EC 6.2.1.30
   ATP C10H12N5O13P3 + CoA + Phenylacetic acid -> AMP C10H12N5O7P + Phenylacetyl-CoA + Diphosphate  (cytosol)
   Genes: paaK [KPN_01479]

64. Allose 6-phosphate isomerase, EC 5.3.1.6
   D-Allose 6-phosphate <-> Allulose 6-phosphate  (cytosol)
   Genes: KPN_01125

65. Altronate hydrolase, EC 4.2.1.7
   D-Altronate -> 2-Dehydro-3-deoxy-D-gluconate + H2O  (cytosol)
   Genes: uxaA [KPN_03519]

66. 2-dehydro-3-deoxygluconokinase, EC 2.7.1.178, 2.7.1.45
   2-Dehydro-3-deoxy-D-gluconate + ATP C10H12N5O13P3 -> 2-Dehydro-3-deoxy-D-gluconate 6-phosphate + ADP C10H12N5O10P2 + H+  (cytosol)
   Genes: kdgK [KPN_03876]

67. N-acetylmannosamine 6-phosphate epimerase, EC 5.1.3.9
   N-Acetyl-D-mannosamine 6-phosphate <-> N-Acetyl-D-glucosamine 6-phosphate  (cytosol)
   Genes: nanE [KPN_03626]

68. N-acetylglucosamine-6-phosphate deacetylase, EC 3.5.1.25
   N-Acetyl-D-glucosamine 6-phosphate + H2O -> Acetate + D-Glucosamine 6-phosphate  (cytosol)
   Genes: nagA [KPN_00698]

69. Glucosamine-6-phosphate deaminase, EC 3.5.99.6
   D-Glucosamine 6-phosphate + H2O -> D-Fructose 6-phosphate + Ammonium  (cytosol)
   Genes: nagB [KPN_00699]

70. L-arabinose isomerase, EC 5.3.1.4, 5.3.1.5
   L-Arabinose <-> L-Ribulose  (cytosol)
   Genes: araA [KPN_00061]

71. L-ribulokinase (L-ribulose), EC 2.7.1.16
   ATP C10H12N5O13P3 + L-Ribulose -> ADP C10H12N5O10P2 + H+ + L-Ribulose 5-phosphate  (cytosol)
   Genes: araB [KPN_00062]

72. L-ribulose-phosphate 4-epimerase, EC 5.1.3.4
   L-Ribulose 5-phosphate <-> D-Xylulose 5-phosphate  (cytosol)
   Genes: sgaE [KPN_04591] or araD [KPN_00060]

73. L-ascorbate 6-phosphate lactonase, EC 3.1.1, 3.1.1.-
   L-ascorbate-6-phosphate + H2O -> 3-keto-L-gulonate-6-phosphate + H+  (cytosol)
   Genes: yjfR [KPN_04585]

74. 3-keto-L-gulonate 6-phosphate decarboxylase, EC 4.1.1.85
   3-keto-L-gulonate-6-phosphate + H+ -> CO2 + L-Xylulose 5-phosphate  (cytosol)
   Genes: sgaH [KPN_04589]

75. L-xylulose 5-phosphate 3-epimerase, EC 5.-.-.-, 5.1.3.22
   L-Xylulose 5-phosphate -> L-Ribulose 5-phosphate  (cytosol)
   Genes: sgaU [KPN_04590]

76. Acetyl-CoA:butyrate-CoA transferase, EC 2.8.3.8
   Acetyl-CoA + Butyrate (n-C4:0) -> Acetate + Butanoyl-CoA  (cytosol)
   Genes: KPN_02054 and KPN_01538

77. Cytidine hydrolase, EC 3.2.2.3, 3.2.2.8
   Cytidine + H2O -> Cytosine + D-Ribose  (cytosol)
   Genes: rihC [KPN_00025] or KPN_01912

78. 2,3-diaminopropionate amonnia lyase, EC 4.3.1.15
   2,3-diaminopropionate + H2O -> 2 Ammonium + Pyruvate  (cytosol)
   Genes: KPN_00963

79. 2,5-diketo-D-gluconate reductase
   2,5-diketo-D-gluconate + H+ + NADPH -> 2-Dehydro-L-gulonate + NADP+  (cytosol)
   Genes: dkgB [KPN_00221] or dkgA [KPN_03432]

80. L-fucose isomerase, EC 5.3.1.3
   L-Fucose <-> L-fuculose  (cytosol)
   Genes: fucI [KPN_03153]

81. L-fuculokinase, EC 2.7.1.51
   ATP C10H12N5O13P3 + L-fuculose -> ADP C10H12N5O10P2 + L-Fuculose 1-phosphate + H+  (cytosol)
   Genes: fucK [KPN_03154]

82. Fructose-1-phosphate kinase, EC 2.7.1.56
   ATP C10H12N5O13P3 + D-Fructose 1-phosphate -> ADP C10H12N5O10P2 + D-Fructose 1,6-bisphosphate + H+  (cytosol)
   Genes: fruK [KPN_02599]

83. Glycerol 2-phosphate phosphatase (periplasmic), EC 3.1.3.19
   Glycerol 2-phosphate + H2O -> Glycerol + Phosphate  (periplasm)
   Genes: aphA [KPN_04442]

84. Galactarate dehydratase, EC 4.2.1.42
   D-Galactarate -> 5-Dehydro-4-deoxy-D-glucarate + H2O  (cytosol)
   Genes: garD [KPN_03540]

85. 5-dehydro-4-deoxyglucarate aldolase, EC 4.1.2.20
   5-Dehydro-4-deoxy-D-glucarate -> 2-Hydroxy-3-oxopropanoate + Pyruvate  (cytosol)
   Genes: garL [KPN_03538]

86. Galactonate dehydratase, EC 4.2.1.140, 4.2.1.6
   D-Galactonate -> 2-Dehydro-3-deoxy-D-galactonate + H2O  (cytosol)
   Genes: dgoD [KPN_04095]

87. 2-dehydro-3-deoxygalactonokinase, EC 2.7.1.178, 2.7.1.58
   2-Dehydro-3-deoxy-D-galactonate + ATP C10H12N5O13P3 -> 2-Dehydro-3-deoxy-D-galactonate 6-phosphate + ADP C10H12N5O10P2 + H+  (cytosol)
   Genes: dgoK [KPN_04097]

88. Aldose-1-epimerase, EC 5.1.3.3
   Beta D-Galactose -> D-Galactose  (periplasm)
   Genes: galM [KPN_00770]

89. A-galactosidase (melibiose), EC 3.2.1.22
   H2O + Melibiose C12H22O11 -> D-Galactose + D-Glucose  (cytosol)
   Genes: KPN_00852 or malZ [KPN_00344] or melA [KPN_04505] or KPN_04203 or melA [KPN_04505] or KPN_04203

90. Galactokinase, EC 2.7.1.6
   ATP C10H12N5O13P3 + D-Galactose <-> ADP C10H12N5O10P2 + Alpha-D-Galactose 1-phosphate + H+  (cytosol)
   Genes: galK [KPN_00771]

91. Glucarate dehydratase, EC 4.2.1.40
   D-Glucarate -> 5-Dehydro-4-deoxy-D-glucarate + H2O  (cytosol)
   Genes: gudD [KPN_03130] or gudX [KPN_03131]

92. Gluconokinase, EC 2.7.1.12
   ATP C10H12N5O13P3 + D-Gluconate -> 6-Phospho-D-gluconate + ADP C10H12N5O10P2 + H+  (cytosol)
   Genes: gntK [KPN_03801]

93. Glucuronate isomerase (D-glucuronate), EC 5.3.1.12
   D-Glucuronate <-> D-Fructuronate  (cytosol)
   Genes: uxaC [KPN_03520]

94. Glucuronate isomerase (D-galacturonate), EC 5.3.1.12
   D-Galacturonate <-> D-Tagaturonate  (cytosol)
   Genes: uxaC [KPN_03520]

95. Tagaturonate reductase, EC 1.1.1.58
   D-Altronate + NAD+ <-> H+ + NADH + D-Tagaturonate  (cytosol)
   Genes: uxaB [KPN_01640]

96. Hydroxypyruvate reductase (NADH), EC 1.1.1.26, 1.1.1.29, 1.1.1.81
   H+ + Hydroxypyruvate + NADH -> (R)-Glycerate + NAD+  (cytosol)
   Genes: ycdW [KPN_01056]

97. Hydroxypyruvate reductase (NADPH), EC 1.1.1, 1.1.1.79, 1.1.1.81
   H+ + Hydroxypyruvate + NADPH -> (R)-Glycerate + NADP+  (cytosol)
   Genes: ycdW [KPN_01056]

98. Acetyl-CoA:hexanoate-CoA transferase, EC 2.8.3.8
   Acetyl-CoA + Hexanoate (n-C6:0) -> Acetate + Hexanoyl-CoA (n-C6:0CoA)  (cytosol)
   Genes: KPN_02054 and KPN_01538

99. B-galactosidase, EC 3.2.1.108, 3.2.1.23
   H2O + Lactose C12H22O11 -> D-Galactose + D-Glucose  (cytosol)
   Genes: lacZ [KPN_01610]

100. B-galactosidase, EC 3.2.1.108, 3.2.1.23
   H2O + Lactose C12H22O11 -> D-Galactose + D-Glucose  (periplasm)
   Genes: bglX [KPN_02568]

101. Lyxose isomerase, EC 5.3.1.-
   L-Lyxose -> L-Xylulose  (cytosol)
   Genes: rhaA [KPN_04212]

102. L-xylulokinase, EC 2.7.1.53
   ATP C10H12N5O13P3 + L-Xylulose -> ADP C10H12N5O10P2 + H+ + L-Xylulose 5-phosphate  (cytosol)
   Genes: araB [KPN_00062]

103. Malate decarboxylating oxidoreductase (decarboxylating), EC 1.1.1.83
   D-Malate + NAD+ -> CO2 + NADH + Pyruvate  (cytosol)
   Genes: KPN_01015

104. D-mannonate hydrolyase, EC 4.2.1.8
   D-Mannonate -> 2-Dehydro-3-deoxy-D-gluconate + H2O  (cytosol)
   Genes: KPN_02604

105. 2-Oxobutanoate formate lyase, EC 2.3.1, 2.3.1.54
   2-Oxobutanoate + CoA -> Formate + Propanoyl-CoA  (cytosol)
   Genes: (pflB [KPN_00931] and pflA [KPN_00930]) or (yfiD [KPN_02902] and pflA [KPN_00930] and pflB [KPN_00931])

106. Phosphofructokinase, EC 2.7.1.11, 2.7.1.144, 2.7.1.56
   ATP C10H12N5O13P3 + D-Tagatose 6-phosphate -> ADP C10H12N5O10P2 + H+ + D-Tagatose 1,6-biphosphate  (cytosol)
   Genes: pfkA [KPN_04223]

107. Phosphoglycolate phosphatase, EC 3.1.3.18
   2-Phosphoglycolate + H2O -> Glycolate C2H3O3 + Phosphate  (cytosol)
   Genes: gph [KPN_03756]

108. Phosphomannomutase, EC 5.4.2.8
   D-Mannose 1-phosphate <-> D-Mannose 6-phosphate  (cytosol)

109. Mannose 6-phosphate phosphatase
   H2O + D-Mannose 6-phosphate -> D-Mannose + Phosphate  (cytosol)
   Genes: ybiV [KPN_00856]

110. Phosphopentomutase 2 (deoxyribose), EC 5.4.2.7
   2-Deoxy-D-ribose 1-phosphate <-> 2-Deoxy-D-ribose 5-phosphate  (cytosol)
   Genes: deoB [KPN_04839]

111. Deoxyribose-phosphate aldolase, EC 4.1.2.4
   2-Deoxy-D-ribose 5-phosphate -> Acetaldehyde + Glyceraldehyde 3-phosphate  (cytosol)
   Genes: deoC [KPN_04837]

112. Ribose-1,5-bisphosphokinase, EC 2.7.4.23
   ATP C10H12N5O13P3 + D-Ribose 1,5-bisphosphate -> ADP C10H12N5O10P2 + 5-Phospho-alpha-D-ribose 1-diphosphate  (cytosol)
   Genes: phnN [KPN_04492]

113. Ribose 5-phosphate phosphatase
   H2O + Alpha-D-Ribose 5-phosphate -> Phosphate + D-Ribose  (periplasm)
   Genes: aphA [KPN_04442]

114. L-rhamnose isomerase, EC 5.3.1.14
   L-Rhamnose <-> L-Rhamnulose  (cytosol)
   Genes: rhaA [KPN_04212]

115. Rhamnulokinase, EC 2.7.1.5
   ATP C10H12N5O13P3 + L-Rhamnulose -> ADP C10H12N5O10P2 + H+ + L-Rhamnulose 1-phosphate  (cytosol)
   Genes: rhaB [KPN_04213]

116. L(+)-tartrate dehydratase, EC 4.2.1.32
   L-tartrate -> H2O + Oxaloacetate  (cytosol)
   Genes: KPN_03640 and KPN_03639

117. Taurine dioxygenase, EC 1.14.11.17
   2-Oxoglutarate + O2 + Taurine C2H7NO3S -> Aminoacetaldehyde + CO2 + H+ + Sulfite + Succinate  (cytosol)
   Genes: tauD [KPN_00314]

118. Tetraacyldisaccharide 4'kinase, EC 2.7.1.130
   ATP C10H12N5O13P3 + Lipid A Disaccharide -> ADP C10H12N5O10P2 + H+ + 2,3,2'3'-Tetrakis(beta-hydroxymyristoyl)-D-glucosaminyl-1,6-beta-D-glucosamine 1,4'-bisphosphate  (cytosol)
   Genes: lpxK [KPN_00942]

119. Alpha,alpha-trehalase (periplasm), EC 3.2.1.28
   H2O + Trehalose -> 2 D-Glucose  (periplasm)
   Genes: treA [KPN_02303]

120. UDP-N-acetyl-D-galactosamine pyrophosphohydrolase (periplasm), EC 3.6.1.45
   H2O + UDP-N-acetyl-D-galactosamine -> N-Acetyl-D-galactosamine 1-phosphate + 2 H+ + UMP C9H11N2O9P  (periplasm)
   Genes: ushA [KPN_00461]

121. UDP-N-acetyl-D-glucosamine pyrophosphohydrolase (periplasm), EC 3.6.1.45
   H2O + UDP-N-acetyl-D-glucosamine -> N-Acetyl-D-glucosamine 1-phosphate + 2 H+ + UMP C9H11N2O9P  (periplasm)
   Genes: ushA [KPN_00461]

122. UDPgalactose pyrophosphohydrolase, EC 3.6.1.45
   H2O + UDPgalactose -> Alpha-D-Galactose 1-phosphate + 2 H+ + UMP C9H11N2O9P  (periplasm)
   Genes: ushA [KPN_00461]

123. D-galactose 1-phosphatase, EC 3.1.3.94
   Alpha-D-Galactose 1-phosphate + H2O -> D-Galactose + Phosphate  (periplasm)
   Genes: agp [KPN_01027]

124. UDPglucose pyrophosphohydrolase, EC 3.6.1.45, 3.6.1.8, 3.6.1.9
   H2O + UDPglucose -> D-Glucose 1-phosphate + 2 H+ + UMP C9H11N2O9P  (periplasm)
   Genes: ushA [KPN_00461]

125. UDP-D-glucuronate pyrophosphohydrolase (periplasm)
   H2O + UDP-D-glucuronate -> D-Glucuronate 1-phosphate + 2 H+ + UMP C9H11N2O9P  (periplasm)
   Genes: ushA [KPN_00461]

126. Uridine hydrolase, EC 3.2.2.3
   H2O + Uridine -> D-Ribose + Uracil  (cytosol)
   Genes: KPN_01912 or rihC [KPN_00025]

127. Xylose isomerase, EC 5.3.1.5
   D-Xylose <-> D-Xylulose  (cytosol)
   Genes: xylA [KPN_03929]

128. Xylulokinase, EC 2.7.1.17
   ATP C10H12N5O13P3 + D-Xylulose -> ADP C10H12N5O10P2 + H+ + D-Xylulose 5-phosphate  (cytosol)
   Genes: xylB [KPN_03928] or KPN_02542 or araB [KPN_00062]

129. Gamma-glutamyl-gamma aminobutyric acid dehydrogenase, EC 1.2.1.-
   Gamma-glutamyl-gamma-butyraldehyde + H2O + NADP+ <-> Gamma-glutamyl-gamma aminobutyric acid + 2 H+ + NADPH  (cytosol)
   Genes: KPN_01018

130. Gamma-glutamyl-gamma-aminobutyric acid hydrolase, EC 3.5.1.94
   Gamma-glutamyl-gamma aminobutyric acid + H2O -> 4-Aminobutanoate + L-Glutamate  (cytosol)
   Genes: KPN_01020

131. Gamma glutamyl putrescine synthase, EC 6.3.1.11
   ATP C10H12N5O13P3 + L-Glutamate + Putrescine -> ADP C10H12N5O10P2 + Gamma-glutamyl-putrescine + H+ + Phosphate  (cytosol)
   Genes: KPN_01021

132. Gamma glutamyl putrescine oxidase
   Gamma-glutamyl-putrescine + H2O + O2 -> Gamma-glutamyl-gamma-butyraldehyde + Hydrogen peroxide + Ammonium  (cytosol)
   Genes: KPN_01017

Genes: pduF, mhpA, gutQ, yrbH, amyA, malS, bglA, rihC, nagA, KPN_01952, pduQ, feaB, KPN_01018, aldB, KPN_01125, KPN_01700, uxaA, malQ, nanE, araA, yjfR, KPN_02054, KPN_01538, KPN_01912, KPN_00963, dgoK, kdgK, dgoA, mhpB, dkgB, dkgA, deoC, ybiV, fucI, fucK, fucA, ygbL, fruK, aphA, gpsA, nagB, agp, garD, dgoD, galK, galM, KPN_00852, malZ, melA, KPN_04203, KPN_01020, KPN_01017, KPN_01021, maa, garL, gudD, gudX, dhaD, gldA, glpK, gntK, uxaC, yajF, KPN_00516, mhpC, mhpE, ycdW, sgaH, lacZ, bglX, aldA, rhaA, KPN_01015, manA, malP, pduP, KPN_02604, pflB, pflA, yfiD, mhpD, paaK, pfkA, gph, yqaB, pgm, pduW, otsB, tdcD, pduD, pduC, pduE, deoB, pta, phnN, rbsK, araB, sgaE, araD, rhaB, rhaD, srlD, uxaB, KPN_03640, KPN_03639, tauD, lpxK, treC, otsA, treF, treA, ushA, galE, galT, sgaU, xylA, xylB, KPN_02542

Subsystem: Alternate Carbon Metabolism